One subsystem of EMBL GEMs Enterobacter cloacae subsp cloacae ATCC 13047, a genome-scale metabolic model of Enterobacter cloacae subsp cloacae ATCC 13047: 11 reactions and 9 genes.
The model file names no subsystems; reactions are grouped by the subsystem or pathway that their identifiers have in BiGG, VMH, KEGG or MetaCyc, so a group may be only a fragment of its pathway.

1. 4-(2-Aminoethyl)-1,2-benzenediol:oxygen oxidoreductase(deaminating)(flavin-containing), EC 1.4.99.4
   Dopamine + H2O + O2 → 3,4-Dihydroxyphenylacetaldehyde + Hydrogen peroxide + Ammonium  (periplasm)
   Genes: YP_003612654.1

2. Allantoinase, EC 3.5.2.5
   Allantoin + H2O → Allantoate + H+  (cytosol)
   Genes: YP_003613151.1

3. Carbamate kinase, EC 2.7.2.2
   ATP + CO2 + Ammonium ⇌ ADP + Carbamoyl phosphate + 2 H+  (cytosol)
   Genes: YP_003611183.1 or YP_003614481.1

4. Cyanate aminohydrolase, EC 4.2.1.104
   Cyanate + 3 H+ + Bicarbonate → 2 CO2 + Ammonium  (cytosol)

5. NADH:flavorubredoxin oxidoreductase, EC 1.7.1.14
   H+ + NADH + 2 Nitric oxide → H2O + Nitrous oxide + NAD+  (cytosol)
   Genes: YP_003614530.1 and YP_003614531.1

6. Nitric oxide dioxygenase, EC 1.14.12.17
   NADH + 2 Nitric oxide + 2 O2 → H+ + NAD+ + 2 Nitrate  (cytosol)
   Genes: YP_003614372.1

7. Ferredoxin-nitrate reductase, EC 1.7.7.2
   2 H+ + Nitrate + 2 Reduced ferredoxin → H2O + Nitrite + 2 Oxidized ferredoxin  (cytosol)
   Genes: YP_003612124.1

8. Nitric oxide dioxygenase, EC 1.14.12.17
   NADPH + 2 Nitric oxide + 2 O2 → H+ + NADP+ + 2 Nitrate  (cytosol)
   Genes: YP_003614372.1

9. Phenethylamine oxidase, EC 1.4.3.6
   H2O + O2 + Phenethylamine → Hydrogen peroxide + Ammonium + Phenylacetaldehyde  (periplasm)
   Genes: YP_003612654.1

10. Tyramine:oxygen oxidoreductase(deaminating)(flavin-containing) (periplasm), EC 1.4.99.4
   H2O + O2 + Tyramine → 4-Hydroxyphenylacetaldehyde + Hydrogen peroxide + Ammonium  (periplasm)
   Genes: YP_003612654.1

11. Ureidoglycolate hydrolase, EC 3.5.3.19
   2 H+ + H2O + (-)-Ureidoglycolate → CO2 + Glyoxylate + 2 Ammonium  (cytosol)
   Genes: YP_003613142.1

Subsystem: Nitrogen metabolism